Cardiolipin Biosynthesis CL(14:0/18:2(9Z,12Z)/18:0/22:5(4Z,7Z,10Z,13Z,16Z)) (PW277338)

Organism: Mus musculus
Category: Metabolic
Propagated by homology from PW202837

Reactions among these elements
1. Dihydroxyacetone phosphate + NADH => Glycerol 3-phosphate + NAD; catalysed by Glycerol-3-phosphate dehydrogenase [NAD(+)], cytoplasmic (Gpd1)
2. CDP-DG(14:0/18:2(9Z,12Z)) + Glycerol 3-phosphate => PGP(14:0/18:2(9Z,12Z)) + Cytidine monophosphate; catalysed by CDP-diacylglycerol--glycerol-3-phosphate 3-phosphatidyltransferase, mitochondrial
3. Tetradecanoyl-CoA  + Glycerol 3-phosphate => Coenzyme A + LysoPA(14:0/0:0); catalysed by Glycerol-3-phosphate acyltransferase (Gpam), glycerol-3-phosphate acyltransferase
4. LysoPA(14:0/0:0) + Linoleoyl-CoA => Coenzyme A + PA(14:0/18:2(9Z,12Z)); catalysed by 1-Acyl-sn-glycerol-3-phosphate acyltransferase epsilon

Proteins
Glycerol-3-phosphate dehydrogenase [NAD(+)], cytoplasmic (Gpd1, P13707); Glycerol-3-phosphate dehydrogenase [NAD(+)], cytoplasmic (Gpd1, Q5DTS5); 1-Acyl-sn-glycerol-3-phosphate acyltransferase epsilon (Agpat5, Q9D1E8); 1-acyl-sn-glycerol-3-phosphate acyltransferase epsilon (Agpat5, Q8CGN6); Phosphatidate cytidylyltransferase 2 (Cds2, Q99L43); Phosphatidate cytidylyltransferase 2 (Cds2, Q6NSU1); CDP-diacylglycerol--glycerol-3-phosphate 3-phosphatidyltransferase, mitochondrial (Pgs1, Q8BHF7); CDP-diacylglycerol--glycerol-3-phosphate 3-phosphatidyltransferase, mitochondrial (Pgs1, Q8R4R7); Phosphatidylglycerophosphatase and protein-tyrosine phosphatase 1 (Ptpmt1, Q66GT5); Phosphatidylglycerophosphatase and protein-tyrosine phosphatase 1 (Ptpmt1, Q9D622); Glycerol-3-phosphate acyltransferase; Cardiolipin synthase

Genes in the diagram
Gpam, Crls1

Metabolites
CDP-DG(14:0/18:2(9Z,12Z)); CDP-DG(18:0/22:5(4Z,7Z,10Z,13Z,16Z)); Coenzyme A; Cytidine monophosphate; Cytidine triphosphate; Dihydroxyacetone phosphate; Glycerol 3-phosphate; Hydrogen Ion; Linoleoyl-CoA; LysoPA(14:0/0:0); NAD; NADH; PA(14:0/18:2(9Z,12Z)); PG(16:0/16:0); PGP(14:0/18:2(9Z,12Z)); Phosphate; Pyrophosphate; Tetradecanoyl-CoA ; Water

Description
Cardiolipin (CL) is an important component of the inner mitochondrial membrane where it constitutes about 20% of the total lipid composition. It is essential for the optimal function of numerous enzymes that are involved in mitochondrial energy metabolism (Wikipedia). Cardiolipin biosynthesis occurs mainly in the mitochondria, but there also exists an alternative synthesis route for CDP-diacylglycerol that takes place in the endoplasmic reticulum. This second route may supplement this pathway. All membrane-localized enzymes are coloured dark green in the image. First, dihydroxyacetone phosphate (or glycerone phosphate) from glycolysis is used by the cytosolic enzyme glycerol-3-phosphate dehydrogenase [NAD(+)] to synthesize sn-glycerol 3-phosphate. Second, the mitochondrial outer membrane enzyme glycerol-3-phosphate acyltransferase esterifies an acyl-group to the sn-1 position of sn-glycerol 3-phosphate to form 1-acyl-sn-glycerol 3-phosphate (lysophosphatidic acid or LPA). Third, the enzyme 1-acyl-sn-glycerol-3-phosphate acyltransferase converts LPA into phosphatidic acid (PA or 1,2-diacyl-sn-glycerol 3-phosphate) by esterifying an acyl-group to the sn-2 position of the glycerol backbone. PA is then transferred to the inner mitochondrial membrane to continue cardiolipin synthesis. Fourth, magnesium-dependent phosphatidate cytidylyltransferase catalyzes the conversion of PA into CDP-diacylglycerol. Fifth, CDP-diacylglycerol--glycerol-3-phosphate 3-phosphatidyltransferase synthesizes phosphatidylglycerophosphate (PGP). Sixth, phosphatidylglycerophosphatase and protein-tyrosine phosphatase dephosphorylates PGP to form phosphatidylglycerol (PG). Last, cardiolipin synthase catalyzes the synthesis of cardiolipin by transferring a phosphatidyl group from a second CDP-diacylglycerol to PG. It requires a divalent metal cation cofactor.